One subsystem of simpleRev_recon3 (sysbiolux/ISB705MetabolicNetworkModeling), a genome-scale metabolic model of Homo sapiens: 8 reactions and 3 genes.

reaction | equation | compartment | EC | gene rule | PMID
Itaconate- Coenzyme A Ligase (ADP-Forming), Mitochondrial | Coenzyme A + Adenosine Triphosphate + Itaconic Acid => Adenosine Diphosphate + Orthophosphate + Itaconyl Coenzyme A | mitochondrion | 6.2.1.5 | SUCLG1 and SUCLA2 | 13783048
L-Citramalyl Coenzyme A Hydro-Lyase, Mitochondrial | Water + Itaconyl Coenzyme A => (3S)-Citramalyl Coenzyme A | mitochondrion | 4.2.1.56 | - | 13502348, 13783048
L-Citramalyl Coenzyme A Pyruvate-Lyase | (3S)-Citramalyl Coenzyme A => Pyruvate + Acetyl Coenzyme A | mitochondrion | 4.1.3.25 | - | 13783048
Methylglutaconase, Mitochondrial | (3S)-Citramalyl Coenzyme A => Water + Mesaconyl Coenzyme A | mitochondrion | - | - | 13783048
Mesaconate- Coenzyme A Ligase (GDP-Forming) | Orthophosphate + Guanosine-5'-Diphosphate + Mesaconyl Coenzyme A => Coenzyme A + Guanosine-5'-Triphosphate + Mesaconate | mitochondrion | 6.2.1.4 | SUCLG1 and SUCLG2 | 13783048
Itaconate- Coenzyme A Ligase (GDP-Forming), Mitochondrial | Coenzyme A + Guanosine-5'-Triphosphate + Itaconic Acid <=> Orthophosphate + Guanosine-5'-Diphosphate + Itaconyl Coenzyme A | mitochondrion | 6.2.1.4 | SUCLG1 and SUCLG2 | 13783048
Mesaconate- Coenzyme A Ligase (ADP-Forming), Mitochondrial | Coenzyme A + Adenosine Triphosphate + Mesaconate => Adenosine Diphosphate + Orthophosphate + Mesaconyl Coenzyme A | mitochondrion | 6.2.1.5 | SUCLG1 and SUCLA2 | 13783048
Mesaconyl Coenzyme A Pyruvate-Lyase | Water + Mesaconyl Coenzyme A => Pyruvate + Acetyl Coenzyme A | mitochondrion | 4.1.3.25 | - | 13783048

Subsystem: C5-branched dibasic acid metabolism